Lysine degradation in Limosilactobacillus fermentum
Subsystem of Lactobacillus fermentum strain SNUV175 (Tjmoutinho/Lactobacillus), a genome-scale metabolic model of Limosilactobacillus fermentum. It holds 3 reactions and 2 genes.
The model file names no subsystems; reactions are grouped by the subsystem or pathway that their identifiers have in BiGG, VMH, KEGG or MetaCyc, so a group may be only a fragment of its pathway.

reaction | equation | compartment | EC | gene rule | PMID
L-3-Aminobutyryl-CoA ammonia-lyase | L-3-Aminobutyryl-CoA ⇌ NH3 + H+ + Crotonyl-CoA | cytosol | 4.3.1.14 | 1613_._127_._peg_._126 | -
6-Amino-2-oxohexanoate cyclation | 2-Oxo-6-aminocaproate → H2O + H+ + delta1-Piperideine-2-carboxylate | cytosol | - | - | -
N2-(D-1-carboxylethyl)-L-lysine:NADP+ oxidoreductase (L-lysine-forming) | H2O + NADP + Lysopine ⇌ NADPH + Pyruvate + L-Lysine + H+ | cytosol | 1.5.1.16 | 1613_._127_._peg_._1646 | -